Glycolysis / Gluconeogenesis in Homo sapiens
Subsystem of HS_578T_Zielinski_2017_core (PhysiCelldFBA/dfba_sbml_models), a genome-scale metabolic model of Homo sapiens. It holds 12 reactions and 41 genes.
The model file names no subsystems; reactions are grouped by the subsystem or pathway that their identifiers have in BiGG, VMH, KEGG or MetaCyc, so a group may be only a fragment of its pathway.

1. enolase (ENO), EC 4.2.1.11
   D-Glycerate 2-phosphate ⇌ H2O + Phosphoenolpyruvate  (cytosol)
   Genes: ENO3 or ENO3 or 26237 or ENO1 or ENO2

2. pyruvate kinase (PYK), EC 2.7.1.40
   ADP + H+ + Phosphoenolpyruvate → ATP + Pyruvate  (cytosol)
   Genes: PKLR or PKLR or PKM or PKM or PKM or TMEM54

3. L-lactate dehydrogenase (LDH_L), EC 1.1.1.27
   H+ + Nicotinamide adenine dinucleotide - reduced + Pyruvate → L-Lactate + Nicotinamide adenine dinucleotide  (cytosol)
   Genes: LDHA or LDHB or LDHC or LDHC or LDHAL6B or LDHAL6A or UEVLD or (LDHA and LDHB)

4. hexokinase (D-glucose:ATP) (HEX1), EC 2.7.1.1, 2.7.1.2
   ATP + D-Glucose → ADP + D-Glucose 6-phosphate + H+  (cytosol)
   Genes: GCK or GCK or GCK or HK1 or HK1 or HK1 or HK1 or HK1 or HK2 or HK3 or HKDC1

5. glucose-6-phosphate isomerase (PGI), EC 5.3.1.9
   D-Glucose 6-phosphate → D-Fructose 6-phosphate  (cytosol)
   Genes: GPI

6. phosphofructokinase (PFK), EC 2.7.1.11
   ATP + D-Fructose 6-phosphate → ADP + D-Fructose 1,6-bisphosphate + H+  (cytosol)
   Genes: PFKL or PFKM or PFKL or (PFKL and PFKM) or (PFKL and PFKM) or PFKP or (PFKL and PFKP) or (PFKL and PFKP) or (PFKM and PFKP)

7. fructose-bisphosphate aldolase (FBA), EC 4.1.2.13
   D-Fructose 1,6-bisphosphate ⇌ Dihydroxyacetone phosphate + Glyceraldehyde 3-phosphate  (cytosol)
   Genes: ALDOA or ALDOC or ALDOA or ALDOA or ALDOB

8. triose-phosphate isomerase (TPI), EC 5.3.1.1
   Dihydroxyacetone phosphate ⇌ Glyceraldehyde 3-phosphate  (cytosol)
   Genes: TPI1 or TPI1P2

9. glyceraldehyde-3-phosphate dehydrogenase (GAPD), EC 1.2.1.12, 1.2.1.59
   Glyceraldehyde 3-phosphate + Nicotinamide adenine dinucleotide + Phosphate → 3-Phospho-D-glyceroyl phosphate + H+ + Nicotinamide adenine dinucleotide - reduced  (cytosol)
   Genes: GAPDH or GAPDHS

10. phosphoglycerate kinase (PGK), EC 2.7.2.3
   3-Phospho-D-glycerate + ATP ⇌ 3-Phospho-D-glyceroyl phosphate + ADP  (cytosol)
   Genes: PGK1 or PGK2 or MIA3

11. pyruvate dehydrogenase (PDHm), EC 1.2.1, 1.2.1.51, 1.2.4.1
   Coenzyme A + Nicotinamide adenine dinucleotide + Pyruvate → Acetyl-CoA + CO2 + Nicotinamide adenine dinucleotide - reduced  (mitochondrion)
   Genes: (DLAT and DLD and PDHX and PDHA2 and PDHB) or (DLAT and DLD and PDHX and PDHA1 and PDHB)

12. phosphoglycerate mutase (PGM), EC 5.4.2.1, 5.4.2.11, 5.4.2.12
   D-Glycerate 2-phosphate ⇌ 3-Phospho-D-glycerate  (cytosol)
   Genes: PGAM1 or PGAM2 or PGAM2 or BPGM or BPGM